Organism: Mus musculus
Category: Metabolite Pathway / Metabolic
Propagated by homology from SMP0026323

## Description
A triglyceride (TG, triacylglycerol, TAG, or triacylglyceride) is an ester derived from glycerol and three fatty acids. Triglycerides are the main constituents of body fat in humans and other animals, as well as vegetable fat. They are also present in the blood to enable the bidirectional transference of adipose fat and blood glucose from the liver, and are a major component of human skin oils (Wikipedia). De novo biosynthesis of triglycerides is also known as the phosphatidic acid pathway, and it is mainly associated with the liver and adipose tissue. All membrane-localized enzymes are coloured dark green in the image. First, dihydroxyacetone phosphate (or glycerone phosphate) from glycolysis is used by the cytosolic enzyme glycerol-3-phosphate dehydrogenase [NAD(+)] to synthesize sn-glycerol 3-phosphate. Second, the mitochondrial outer membrane enzyme glycerol-3-phosphate acyltransferase esterifies an acyl-group to the sn-1 position of sn-glycerol 3-phosphate to form 1-acyl-sn-glycerol 3-phosphate (lysophosphatidic acid or LPA). The next three steps are localized to the endoplasmic reticulum membrane. The enzyme 1-acyl-sn-glycerol-3-phosphate acyltransferase converts LPA into phosphatidic acid (1,2-diacyl-sn-glycerol 3-phosphate) by esterifying an acyl-group to the sn-2 position of the glycerol backbone. Next, magnesium-dependent phosphatidate phosphatase catalyzes the conversion of phosphatidic acid into diacylglycerol. Last, the enzyme diacylglycerol O-acyltransferase synthesizes triacylglycerol from diacylglycerol and a fatty acyl-CoA.

## Proteins
Diacylglycerol O-acyltransferase 1 (Dgat1, Q9Z2A7); Glycerol-3-phosphate acyltransferase 1, mitochondrial (Gpam, Q61586); Phosphatidate phosphatase LPIN1 (Lpin1, Q91ZP3); 1-acyl-sn-glycerol-3-phosphate acyltransferase beta (Agpat2, Q8K3K7); Glycerol-3-phosphate dehydrogenase [NAD(+)], cytoplasmic (Gpd1, P13707)

## Metabolites
Coenzyme A; DG(21:0/16:0/0:0); Decanoyl-CoA; Dihydroxyacetone phosphate; Glycerol 3-phosphate; Heneicosanoyl-CoA; Hydrogen Ion; LPA(21:0/0:0); NAD; NADH; PA(21:0/16:0); Palmityl-CoA; Phosphate; TG(21:0/16:0/10:0); Water

## Reactions
1. NADH + Dihydroxyacetone phosphate + Hydrogen Ion => NAD + Glycerol 3-phosphate; catalysed by Glycerol-3-phosphate dehydrogenase [NAD(+)], cytoplasmic (Gpd1)
2. Heneicosanoyl-CoA + Glycerol 3-phosphate => Coenzyme A + LPA(21:0/0:0); catalysed by Glycerol-3-phosphate acyltransferase 1, mitochondrial (Gpam)
3. Transport: LPA(21:0/0:0) [Mitochondrial Outer Membrane] => LPA(21:0/0:0) [Endoplasmic Reticulum Membrane]
4. LPA(21:0/0:0) + Palmityl-CoA => Coenzyme A + PA(21:0/16:0); catalysed by 1-acyl-sn-glycerol-3-phosphate acyltransferase beta (Agpat2)
5. Water + PA(21:0/16:0) => DG(21:0/16:0/0:0) + Phosphate; catalysed by Phosphatidate phosphatase LPIN1 (Lpin1)
6. DG(21:0/16:0/0:0) + Decanoyl-CoA => Coenzyme A + TG(21:0/16:0/10:0); catalysed by Diacylglycerol O-acyltransferase 1 (Dgat1)

## Linked pathways
Glycolysis via Dihydroxyacetone phosphate

## References
PMID 8944226, PMID 3027100, PMID 3755721, PMID 3015943, PMID 11792863, PMID 11138012, PMID 16141072

Pathway: De Novo Triacylglycerol Biosynthesis TG(21:0/16:0/10:0) (SMP0101049, PW102089)